Path2Models BMID000000140723: Chloroalkane and chloroalkene degradation
Organism: Salmonella dublin (strain CT_02021853)
4 reactions and 5 genes.
The model assigns no subsystems; reactions are grouped by the KEGG pathway of their KEGG reaction, so a group may be only a fragment of its pathway. Arrows are two-way because the pipeline did not curate directions.

1. R05351 (MNXR16035_i), EC 1.1.1.-
   H(+) + NADH(2-) + acetyl-CoA(4-) <-> CoA + oxirane + NAD(+)  (intracellular)
   Genes: SeD_A1794

2. trans-3-Chloro-2-propene-1-ol:NAD+ oxidoreductase (MNXR15972_i), EC 1.1.1.1
   H(+) + NADH(2-) + trans-3-Chloroallyl aldehyde <-> 3-chloroprop-2-en-1-ol + NAD(+)  (intracellular)
   Genes: SeD_A1579 or SeD_A1715 or SeD_A1776

3. cis-3-chloro-2-propene-1-ol:NAD+ oxidoreductase (MNXR15973_i), EC 1.1.1.1
   H(+) + NADH(2-) + cis-3-Chloroallyl aldehyde <-> cis-3-chloroprop-2-en-1-ol + NAD(+)  (intracellular)
   Genes: SeD_A1579 or SeD_A1715 or SeD_A1776

4. Chloroacetic acid halidohydrolase (MNXR9912_i), EC 3.8.1.10, 3.8.1.2, 3.8.1.3, 3.8.1.9
   H(+) + glycolate + Cl(-) <-> chloroacetate + H2O  (intracellular)
   Genes: SeD_A0364

Genes: SeD_A1794, SeD_A1579, SeD_A1715, SeD_A1776, SeD_A0364